Path2Models BMID000000140289: Reactions with no subsystem (part 1 of 6)
Organism: Azoarcus sp. (strain BH72)
753 reactions and 659 genes.

1. R05062 (MNXR15891_i), EC 1.1.2.8, 1.1.99.8
   prop-2-ynal + pyrroloquinoline quinol(3-) ⇌ prop-2-yn-1-ol + pyrroloquinoline quinone  (intracellular)
   Genes: azo2844 or azo2972 or azo2975 or azo3022
   KEGG R05062

2. Cystathionine L-homocysteine-lyase (deaminating) (MNXR14767_i), EC 4.4.1.8
   H2O + cystathionine ⇌ homocysteine zwitterion + NH4(+) + pyruvate  (intracellular)
   Genes: azo3380
   KEGG R01285

3. MNXR23555_i
   H(+) + H2O + dioxygen + L-phenylalanine ⇌ CO(2) + NH4(+) + hydrogen peroxide + phenylacetaldehyde  (intracellular)

4. pyruvate:NAD+ 2-oxidoreductase (CoA-acetylating) (MNXR4132_i), EC 1.2.1.-, 1.2.1.51, 1.2.4.1, 1.8.1.4, 2.3.1.12
   CoA + pyruvate + NAD(+) ⇌ NADH(2-) + CO(2) + acetyl-CoA(4-)  (intracellular)
   Genes: azo1371 or azo1372 or azo1373 or azo1539 or azo1540 or azo1557 or azo3867 or azo3868 or MetaCyc_GCO7_1618_MONOMER
   KEGG R00209

5. Acetyl-CoA:carbon-dioxide ligase (ADP-forming) (MNXR48676_i), EC 6.4.1.2
   acetyl-CoA(4-) + Carboxybiotin-carboxyl-carrier protein ⇌ malonyl-CoA(5-) + Holo-[carboxylase]  (intracellular)
   Genes: azo0862 or azo0864 or azo0915 or azo1049
   KEGG R04386

6. biotin-carboxyl-carrier-protein:carbon-dioxide ligase (ADP-forming) (MNXR48675_i), EC 6.3.4.14
   ATP + bicarbonate + Holo-[carboxylase] ⇌ Carboxybiotin-carboxyl-carrier protein + ADP + phosphate  (intracellular)
   Genes: azo0862 or azo0864 or azo0915 or azo1049
   KEGG R04385

7. MNXR55229_i
   3 H(+) + acetyl-CoA(4-) + 3-hydroxyadipyl-CoA ⇌ CoA + 2-[(1R,6S)-1,6-dihydroxycyclohexa-2,4-dien-1-yl]acetyl-coA + 2 H2O  (intracellular)
   Genes: MetaCyc_GCO7_313_MONOMER

8. MNXR21692_i
   H(+) + CoA + Nβ-acetylstreptothricin F ⇌ acetyl-CoA(4-) + streptothricin F  (intracellular)
   Genes: MetaCyc_GCO7_4023_MONOMER

9. MNXR22522_i
   2 H2O + acetyl-CoA(4-) ⇌ 5 H(+) + CoA + glyoxylate  (intracellular)

10. MNXR23967_i
   H2O + ammoniodiacetate ⇌ 2 H(+) + glycine + glyoxylate  (intracellular)

11. MNXR3074_i, EC 4.1.3.1
   D-threo-isocitrate(3-) ⇌ succinate(2-) + glyoxylate  (intracellular)
   Genes: MetaCyc_GCO7_1363_MONOMER

12. glycine:NAD+ oxidoreductase (deaminating) (MNXR7278_i), EC 1.4.1.1, 1.4.1.10
   H2O + glycine + NAD(+) ⇌ H(+) + NADH(2-) + NH4(+) + glyoxylate  (intracellular)
   Genes: MetaCyc_GCO7_1531_MONOMER
   KEGG R00365

13. nitrilotriacetate,FMNH2:oxygen oxidoreductase (glyoxylate-forming) (MNXR61228_i), EC 1.14.14.10
   H2O + ammoniodiacetate + flavin mononucleotide + glyoxylate ⇌ FMNH2 + dioxygen + nitrilotriacetate  (intracellular)
   Genes: MetaCyc_GCO7_4056_MONOMER
   KEGG R09798

14. MNXR23444_i, EC 1.14.99.40
   H(+) + NADH(2-) + FMNH2 + dioxygen ⇌ 5,6-dimethylbenzimidazole + D-erythrose 4-phosphate(2-) + unknown + NAD(+)  (intracellular)

15. MNXR24134_i
   selenophosphate + tRNA containing 5-methylaminomethyl-2-thiouridylate ⇌ tRNA containing 5-methylaminomethyl-2-selenouridine + unknown  (intracellular)
   Genes: MetaCyc_GCO7_1910_MONOMER

16. 2-Propyn-1-al:NAD+ oxidoreductase (MNXR15207_i), EC 1.2.1.3
   H2O + prop-2-ynal + NAD(+) ⇌ 2 H(+) + NADH(2-) + propynoate  (intracellular)
   Genes: azo0215 or azo2119 or azo2852 or azo2939
   KEGG R02940

17. Hydrogen:NAD+ oxidoreductase (MNXR56781_i), EC 1.12.1.2, 1.8.1.15
   H(+) + NADH(2-) ⇌ NAD(+) + H2  (intracellular)
   Genes: azo1412 or azo1413 or azo1415 or MetaCyc_GCO7_1659_MONOMER or MetaCyc_GCO7_1660_MONOMER or MetaCyc_GCO7_1661_MONOMER or MetaCyc_GCO7_1658_MONOMER
   KEGG R00700

18. R09094 (MNXR55423_i)
   H(+) + formate ⇌ CO(2) + H2  (intracellular)
   Genes: azo3038 or azo3479 or azo3481 or azo3482
   KEGG R09094

19. 2-Oxoglutarate dehydrogenase complex (MNXR595_i), EC 1.2.1.52, 1.2.4.2, 1.8.1.4, 2.3.1.61
   CoA + 2-oxoglutarate + NAD(+) ⇌ NADH(2-) + CO(2) + succinyl-CoA(5-)  (intracellular)
   Genes: azo1371 or azo1555 or azo1556 or azo1557
   KEGG R08549

20. 2-oxoglutarate:[dihydrolipoyllysine-residue succinyltransferase]-lipoyllysine 2-oxidoreductase (decarboxylating, acceptor-succinylating) (MNXR48458_i), EC 1.2.4.2
   2 H(+) + 2-oxoglutarate + Enzyme N6-(lipoyl)lysine ⇌ CO(2) + [Dihydrolipoyllysine-residue succinyltransferase] S-succinyldihydrolipoyllysine  (intracellular)
   Genes: azo1371 or azo1555 or azo1556 or azo1557
   KEGG R01700

21. RXN-13158.c (MNXR5662_i), EC 1.1.1.85
   NAD(+) + (2R,3S)-3-isopropylmalate(2-) ⇌ NADH(2-) + CO(2) + 4-methyl-2-oxopentanoate  (intracellular)
   Genes: azo1041
   KEGG R10052

22. MNXR61624_i, EC 1.2.1.-
   CoA + 4-methyl-2-oxopentanoate + NAD(+) ⇌ NADH(2-) + CO(2) + isovaleryl-CoA  (intracellular)

23. MNXR63858_i, EC 1.3.8.4
   an oxidized electron-transfer flavoprotein + isovaleryl-CoA ⇌ a reduced electron-transfer flavoprotein + 3-methylcrotonyl-CoA  (intracellular)
   Genes: MetaCyc_GCO7_3326_MONOMER

24. MNXR20414_i, EC 1.3.8.6
   CO(2) + crotonoyl-CoA(4-) + a reduced electron-transfer flavoprotein ⇌ an oxidized electron-transfer flavoprotein + glutaryl-CoA(5-)  (intracellular)
   Genes: MetaCyc_GCO7_2170_MONOMER or MetaCyc_GCO7_2176_MONOMER

25. MNXR61470_i, EC 1.5.5.1
   a reduced electron-transfer flavoprotein + L-glutamine residue ⇌ an ubiquinol + an oxidized electron-transfer flavoprotein  (intracellular)
   Genes: MetaCyc_GCO7_2397_MONOMER or MetaCyc_GCO7_3253_MONOMER

26. MNXR62045_i, EC 1.6.5.3
   5 H(+) + NADH(2-) + L-glutamine residue ⇌ 4 H(+) + an ubiquinol + NAD(+)  (intracellular)
   Genes: MetaCyc_GCO7_1647_MONOMER or MetaCyc_GCO7_1649_MONOMER or MetaCyc_GCO7_1651_MONOMER or MetaCyc_GCO7_1653_MONOMER or MetaCyc_GCO7_741_MONOMER or MetaCyc_GCO7_1075_MONOMER or MetaCyc_GCO7_1642_MONOMER or MetaCyc_GCO7_1643_MONOMER or MetaCyc_GCO7_1644_MONOMER or MetaCyc_GCO7_1645_MONOMER or MetaCyc_GCO7_1646_MONOMER or MetaCyc_GCO7_1648_MONOMER or MetaCyc_GCO7_1650_MONOMER or MetaCyc_GCO7_1652_MONOMER or MetaCyc_GCO7_1654_MONOMER or MetaCyc_GCO7_1655_MONOMER or MetaCyc_GCO7_2072_MONOMER

27. MNXR63900_i, EC 1.1.5.3
   L-glutamine residue + sn-glycerol 3-phosphate(2-) ⇌ an ubiquinol + glycerone phosphate  (intracellular)

28. MNXR64189_i, EC 1.3.5.1
   succinate(2-) + L-glutamine residue ⇌ an ubiquinol + fumarate(2-)  (intracellular)

29. MNXR63940_i, EC 1.7.99.4
   nitrite + H2O + L-glutamine residue ⇌ an ubiquinol + nitrate  (intracellular)
   Genes: MetaCyc_GCO7_4188_MONOMER or MetaCyc_GCO7_917_MONOMER or MetaCyc_GCO7_1193_MONOMER or MetaCyc_GCO7_4187_MONOMER

30. MNXR63948_i, EC 1.3.5.2, 1.3.99.11
   (S)-dihydroorotate + L-glutamine residue ⇌ an ubiquinol + orotate  (intracellular)

31. MNXR21696_i, EC 2.1.1.64
   H(+) + an ubiquinol + S-adenosyl-L-homocysteine ⇌ S-adenosyl-L-methionine + a demethylated ubiquinol  (intracellular)
   Genes: MetaCyc_GCO7_2835_MONOMER

32. MNXR24120_i, EC 2.4.99.17
   2 H(+) + an epoxyqueuosine34 in tRNA + adenine + L-methionine zwitterion ⇌ a 7-aminomethyl-7-deazaguanosine34 in tRNA + S-adenosyl-L-methionine  (intracellular)
   Genes: MetaCyc_GCO7_1154_MONOMER

33. MNXR63854_i, EC 2.4.2.29
   7-ammoniomethyl-7-deazaguanine + a guanine34 in tRNA ⇌ a 7-aminomethyl-7-deazaguanosine34 in tRNA + guanine  (intracellular)
   Genes: MetaCyc_GCO7_1153_MONOMER

34. MNXR24172_i, EC 3.2.2.1
   H2O + guanosine ⇌ aldehydo-D-ribose + guanine  (intracellular)

35. MNXR22786_i
   H(+) + ribose-1-arsenate + dihydrolipoate ⇌ lipoate + aldehydo-D-ribose + arsenite(1-)  (intracellular)
   Genes: MetaCyc_GCO7_1904_MONOMER or MetaCyc_GCO7_2313_MONOMER or MetaCyc_GCO7_2597_MONOMER or MetaCyc_GCO7_2599_MONOMER

36. MNXR6175_i, EC 3.2.2.3
   H2O + uridine ⇌ uracil + aldehydo-D-ribose  (intracellular)

37. MNXR24137_i, EC 3.2.2.27
   uracil + an AP(apurinic or apyrimidinic) site created by glycosylic bond cleavage ⇌ a DNA with uracil  (intracellular)
   Genes: MetaCyc_GCO7_4221_MONOMER

38. MNXR24028_i, EC 1.20.4.1
   H2O + arsenite(1-) + an oxidized glutaredoxin ⇌ a reduced glutaredoxin + arsenate(2-)  (intracellular)
   Genes: MetaCyc_GCO7_1904_MONOMER or MetaCyc_GCO7_2313_MONOMER or MetaCyc_GCO7_2597_MONOMER or MetaCyc_GCO7_2599_MONOMER

39. MNXR20655_i, EC 1.8.4.-
   2 glutathione + an oxidized glutaredoxin ⇌ glutathione disulfide(2-) + a reduced glutaredoxin  (intracellular)

40. MNXR19311_i, EC 1.8.4.7
   glutathione disulfide(2-) + a xanthine dehydrogenase ⇌ a xanthine oxidase + 2 glutathione  (intracellular)
   Genes: MetaCyc_GCO7_349_MONOMER

41. S-(2-Hydroxyacyl)glutathione hydrolase (MNXR59599_i), EC 3.1.2.6
   H2O + S-(2-hydroxyacyl)glutathione ⇌ glutathione + 2-hydroxy carboxylate  (intracellular)
   Genes: MetaCyc_GCO7_1454_MONOMER or MetaCyc_GCO7_2303_MONOMER or MetaCyc_GCO7_3624_MONOMER
   KEGG R04090

42. MNXR23659_i, EC 2.3.2.2
   hypoglycin A + glutathione ⇌ hypoglycin B + L-cysteinylglycine  (intracellular)
   Genes: MetaCyc_GCO7_1721_MONOMER

43. MNXR20437_i, EC 2.5.1.18
   glutathione + RX ⇌ HX + a glutathione-toxin conjugate  (intracellular)
   Genes: MetaCyc_GCO7_360_MONOMER or MetaCyc_GCO7_607_MONOMER or MetaCyc_GCO7_737_MONOMER or MetaCyc_GCO7_1787_MONOMER or MetaCyc_GCO7_2513_MONOMER or MetaCyc_GCO7_3787_MONOMER

44. MNXR61974_i, EC 2.5.1.18
   H(+) + 2,4-dinitrophenyl-S-glutathione + Cl(-) ⇌ 1-chloro-2,4-dinitrobenzene + glutathione  (intracellular)
   Genes: MetaCyc_GCO7_360_MONOMER or MetaCyc_GCO7_607_MONOMER or MetaCyc_GCO7_737_MONOMER or MetaCyc_GCO7_1787_MONOMER or MetaCyc_GCO7_2513_MONOMER or MetaCyc_GCO7_3787_MONOMER

45. MNXR37677_i, EC 2.4.2.1
   purine ribonucleoside + arsenate(2-) ⇌ ribose-1-arsenate + purine nucleobase  (intracellular)
   Genes: MetaCyc_GCO7_2244_MONOMER

46. MNXR37237_i, EC 2.4.2.1
   purine ribonucleoside + phosphate ⇌ alpha-D-ribose 1-phosphate(2-) + purine nucleobase  (intracellular)
   Genes: MetaCyc_GCO7_2244_MONOMER

47. MNXR62085_i, EC 2.4.2.29
   H(+) + queuine + a guanine34 in tRNA ⇌ guanine + queuosine at position 34 of a tRNA  (intracellular)
   Genes: MetaCyc_GCO7_1153_MONOMER

48. MNXR49556_i
   an epoxyqueuosine34 in tRNA ⇌ queuosine at position 34 of a tRNA  (intracellular)

49. MNXR57578_i, EC 4.1.99.19
   2 H(+) + 2-iminoacetate + 5'-deoxyadenosine + L-methionine zwitterion + 4-methylphenol + an oxidized electron acceptor ⇌ S-adenosyl-L-methionine + AH2 + L-tyrosine zwitterion  (intracellular)

50. succinate:acceptor oxidoreductase (MNXR56677_i), EC 1.3.99.1
   AH2 + fumarate(2-) ⇌ succinate(2-) + an oxidized electron acceptor  (intracellular)
   Genes: azo1549 or azo1550 or azo1551 or azo1552 or MetaCyc_GCO7_1795_MONOMER or MetaCyc_GCO7_1797_MONOMER or MetaCyc_GCO7_1798_MONOMER
   KEGG R00412

51. MNXR63289_i
   H(+) + 2-acetyllactate + an oxidized electron acceptor ⇌ CO(2) + butane-2,3-dione + AH2  (intracellular)

52. MNXR63686_i, EC 1.1.1.-
   H(+) + 2-dehydro-L-idonate + AH2 ⇌ L-sorbosone 2,6-lactone + H2O + an oxidized electron acceptor  (intracellular)
   Genes: MetaCyc_GCO7_2394_MONOMER

53. MNXR63616_i
   L-xylo-hexos-2-ulose ⇌ L-sorbosone 2,6-lactone  (intracellular)

54. MNXR63618_i
   H(+) + ascorbate + AH2 ⇌ L-sorbosone 1,4-lactone + an oxidized electron acceptor  (intracellular)
   Genes: MetaCyc_GCO7_2394_MONOMER

55. MNXR63617_i
   L-xylo-hexos-2-ulose ⇌ L-sorbosone 1,4-lactone  (intracellular)

56. D-amino-acid:(acceptor) oxidoreductase (deaminating) (MNXR60369_i), EC 1.4.99.1
   H2O + a D-amino acid + an oxidized electron acceptor ⇌ H(+) + NH4(+) + AH2 + a 2-oxocarboxylate  (intracellular)
   Genes: MetaCyc_GCO7_1213_MONOMER or MetaCyc_GCO7_4169_MONOMER
   KEGG R07166

57. MNXR62055_i, EC 1.14.-.-
   H2O + 3-demethylubiquinol-8 + an oxidized electron acceptor ⇌ 5-methoxy-2-methyl-3-octaprenylhydroquinone + AH2 + dioxygen  (intracellular)

58. MNXR36762_i, EC 2.1.1.201
   H(+) + 5-methoxy-2-methyl-3-octaprenylhydroquinone + S-adenosyl-L-homocysteine ⇌ S-adenosyl-L-methionine + 6-methoxy-2-octaprenylhydroquinone  (intracellular)

59. MNXR36761_i, EC 1.14.13.-
   H2O + NADP(+) + 6-methoxy-2-octaprenylhydroquinone ⇌ H(+) + 2-methoxy-6-(all-trans-octaprenyl)phenol + dioxygen + NADPH  (intracellular)

60. MNXR20711_i
   H(+) + 3-hydroxybenzoyl-CoA(4-) + dioxygen ⇌ CoA + 2,5-dihydroxybenzoate  (intracellular)

61. MNXR21686_i
   H(+) + CoA + 2,5-dihydroxybenzoate ⇌ gentisyl-CoA + H2O  (intracellular)

62. MNXR62462_i
   H(+) + NADH(2-) + 2-hydroxybenzoyl-CoA + dioxygen ⇌ gentisyl-CoA + H2O + NAD(+)  (intracellular)
   Genes: MetaCyc_GCO7_2180_MONOMER

63. L-Histidinol:NAD+ oxidoreductase (MNXR2968_i), EC 1.1.1.23
   3 H(+) + 2 NADH(2-) + L-histidine zwitterion ⇌ L-histidinol(1+) + H2O + 2 NAD(+)  (intracellular)
   Genes: azo0818 or MetaCyc_GCO7_1064_MONOMER
   KEGG R01158

64. (S)-3-methyl-2-oxopentanoate:NAD+ 2-oxidoreductase (CoA-methylbutanoylating) (MNXR32040_i), EC 1.2.1.-, 1.2.1.25
   CoA + (S)-3-methyl-2-oxovalerate + NAD(+) ⇌ NADH(2-) + CO(2) + 2-methylbutanoyl-CoA  (intracellular)
   KEGG R03171

65. 2-MEBUCOA-FAD-RXN (_2-MEBUCOA-FAD-RXN)
   2-methylbutanoyl-CoA + FAD ⇌ 2-methylbut-2-enoyl-CoA + FADH2  (intracellular)

66. MNXR64201_i, EC 4.2.1.17
   H2O + 2-methylbut-2-enoyl-CoA ⇌ 2-methyl-3-hydroxybutyryl-CoA  (intracellular)
   Genes: MetaCyc_GCO7_313_MONOMER or MetaCyc_GCO7_546_MONOMER or MetaCyc_GCO7_714_MONOMER or MetaCyc_GCO7_716_MONOMER or MetaCyc_GCO7_1036_MONOMER or MetaCyc_GCO7_1942_MONOMER or MetaCyc_GCO7_2173_MONOMER or MetaCyc_GCO7_2178_MONOMER or MetaCyc_GCO7_2744_MONOMER or MetaCyc_GCO7_3288_MONOMER or MetaCyc_GCO7_3301_MONOMER or MetaCyc_GCO7_3314_MONOMER or MetaCyc_GCO7_4102_MONOMER

67. MNXR61443_i, EC 1.1.1.178
   H(+) + NADH(2-) + 2-methylacetoacetyl-CoA(4-) ⇌ 2-methyl-3-hydroxybutyryl-CoA + NAD(+)  (intracellular)

68. MNXR62092_i
   H(+) + NADH(2-) + 3-oxo-3-phenylpropionyl-CoA ⇌ 3-hydroxy-3-phenylpropionyl-CoA + NAD(+)  (intracellular)

69. MNXR22491_i
   H2O + (E)-cinnamoyl-CoA(4-) ⇌ 3-hydroxy-3-phenylpropionyl-CoA  (intracellular)

70. MNXR61625_i
   CoA + 2-oxoglutarate + NAD(+) ⇌ NADH(2-) + CO(2) + succinyl-CoA  (intracellular)
   Genes: MetaCyc_GCO7_1801_MONOMER

71. MNXR64196_i, EC 2.3.1.117
   H2O + (S)-2,3,4,5-tetrahydrodipicolinate(2-) + succinyl-CoA ⇌ CoA + L-2-succinylamino-6-oxoheptanedioate(3-)  (intracellular)
   Genes: MetaCyc_GCO7_2251_MONOMER

72. MNXR63852_i, EC 2.3.1.61
   H(+) + a [2-oxoglutarate dehydrogenase E2 protein] N6-dihydrolipoyl-L-lysine + succinyl-CoA ⇌ CoA + a [2-oxoglutarate dehydrogenase E2 protein] N6-S-succinyldihydrolipoyl-L-lysine  (intracellular)
   Genes: MetaCyc_GCO7_1802_MONOMER

73. MNXR19607_i, EC 1.2.4.2
   2 H(+) + a [2-oxoglutarate dehydrogenase E2 protein] N6-lipoyl-L-lysine + 2-oxoglutarate ⇌ a [2-oxoglutarate dehydrogenase E2 protein] N6-S-succinyldihydrolipoyl-L-lysine + CO(2)  (intracellular)
   Genes: MetaCyc_GCO7_1801_MONOMER

74. MNXR37468_i
   CoA + CO(2) + holo-[acyl-carrier protein] + 2-heptyl-4-quinolone ⇌ anthraniloyl-CoA(4-) + a 3-oxo-decanoyl-[acp]  (intracellular)

75. MNXR63794_i, EC 2.3.1.41
   H(+) + an octanoyl-[acp] + malonyl-CoA ⇌ CoA + CO(2) + a 3-oxo-decanoyl-[acp]  (intracellular)
   Genes: MetaCyc_GCO7_538_MONOMER or MetaCyc_GCO7_1869_MONOMER or MetaCyc_GCO7_1873_MONOMER or MetaCyc_GCO7_4156_MONOMER

76. MNXR37882_i, EC 2.3.1.41
   CO(2) + a 3-oxo-decanoyl-[acp] + holo-[acyl-carrier protein] ⇌ an octanoyl-[acp] + a malonyl-[acp]  (intracellular)

77. MNXR63989_i, EC 2.3.1.181
   an octanoyl-[acp] + lipoylprotein ⇌ a [lipoyl-carrier protein] N6-octanoyl-L-lysine + holo-[acyl-carrier protein]  (intracellular)
   Genes: MetaCyc_GCO7_430_MONOMER

78. MNXR63990_i, EC 2.8.1.8
   2 5'-deoxyadenosine + 2 L-methionine zwitterion + a [lipoyl-carrier protein] N6-lipoyl-L-lysine ⇌ 2 S-adenosyl-L-methionine + a [lipoyl-carrier protein] N6-octanoyl-L-lysine + 2 hydrogen sulfide  (intracellular)
   Genes: MetaCyc_GCO7_431_MONOMER

79. MNXR63877_i
   ATP + octanoate + lipoylprotein ⇌ diphosphate(3-) + AMP + a [lipoyl-carrier protein] N6-octanoyl-L-lysine  (intracellular)
   Genes: MetaCyc_GCO7_4116_MONOMER

80. MNXR20707_i
   diphosphate(3-) + AMP + 3-phenylpropionyl-CoA ⇌ CoA + 3-phenylpropionate + ATP  (intracellular)

81. MNXR21232_i
   H(+) + ATP + salicylate ⇌ diphosphate(3-) + salicylate-adenylate  (intracellular)

82. MNXR62461_i
   H(+) + AMP + 2-hydroxybenzoyl-CoA ⇌ CoA + salicylate-adenylate  (intracellular)

83. MNXR63654_i
   H(+) + CoA + ATP + NADPH + 3-hydroxypropanoate ⇌ diphosphate(3-) + AMP + H2O + NADP(+) + propanoyl-CoA  (intracellular)
   Genes: MetaCyc_GCO7_3424_MONOMER

84. MNXR62028_i, EC 2.3.1.9
   CoA + 2-methylacetoacetyl-CoA(4-) ⇌ acetyl-CoA(4-) + propanoyl-CoA  (intracellular)
   Genes: MetaCyc_GCO7_710_MONOMER or MetaCyc_GCO7_715_MONOMER or MetaCyc_GCO7_2418_MONOMER

85. MNXR62076_i, EC 1.3.8.-
   an oxidized electron-transfer flavoprotein + propanoyl-CoA ⇌ a reduced electron-transfer flavoprotein + acryloyl-CoA(4-)  (intracellular)
   Genes: MetaCyc_GCO7_709_MONOMER or MetaCyc_GCO7_1948_MONOMER or MetaCyc_GCO7_2177_MONOMER or MetaCyc_GCO7_2545_MONOMER or MetaCyc_GCO7_2740_MONOMER

86. MNXR24757_i, EC 1.5.8.3
   H2O + an oxidized electron-transfer flavoprotein + sarcosine ⇌ a reduced electron-transfer flavoprotein + glycine + formaldehyde  (intracellular)

87. MNXR20413_i, EC 1.3.8.-
   an oxidized electron-transfer flavoprotein + glutaryl-CoA(5-) ⇌ a reduced electron-transfer flavoprotein + trans-glutaconyl-CoA  (intracellular)
   Genes: MetaCyc_GCO7_2170_MONOMER or MetaCyc_GCO7_2176_MONOMER

88. MNXR61857_i, EC 1.3.8.-
   an oxidized electron-transfer flavoprotein + a 2,3,4-saturated fatty acyl CoA ⇌ a reduced electron-transfer flavoprotein + a trans-2-enoyl-CoA  (intracellular)
   Genes: MetaCyc_GCO7_640_MONOMER or MetaCyc_GCO7_3326_MONOMER or MetaCyc_GCO7_709_MONOMER or MetaCyc_GCO7_1948_MONOMER or MetaCyc_GCO7_2177_MONOMER or MetaCyc_GCO7_2545_MONOMER or MetaCyc_GCO7_2740_MONOMER

89. MNXR20180_i, EC 1.3.8.1
   crotonoyl-CoA(4-) + a reduced electron-transfer flavoprotein ⇌ an oxidized electron-transfer flavoprotein + butanoyl-CoA  (intracellular)

90. MNXR62459_i, EC 1.3.8.7
   an oxidized electron-transfer flavoprotein + a medium-chain 2,3,4-saturated fatty acyl CoA ⇌ a reduced electron-transfer flavoprotein + a medium-chain trans-2,3-dehydroacyl-CoA  (intracellular)
   Genes: MetaCyc_GCO7_640_MONOMER or MetaCyc_GCO7_3326_MONOMER or MetaCyc_GCO7_709_MONOMER or MetaCyc_GCO7_1948_MONOMER or MetaCyc_GCO7_2177_MONOMER or MetaCyc_GCO7_2545_MONOMER or MetaCyc_GCO7_2740_MONOMER

91. MNXR20333_i, EC 4.2.1.17, 4.2.1.74
   H2O + a trans-2-enoyl-CoA ⇌ a (3S)-3-hydroxyacyl-CoA  (intracellular)
   Genes: MetaCyc_GCO7_313_MONOMER or MetaCyc_GCO7_546_MONOMER or MetaCyc_GCO7_714_MONOMER or MetaCyc_GCO7_716_MONOMER or MetaCyc_GCO7_1036_MONOMER or MetaCyc_GCO7_1942_MONOMER or MetaCyc_GCO7_2173_MONOMER or MetaCyc_GCO7_2178_MONOMER or MetaCyc_GCO7_2744_MONOMER or MetaCyc_GCO7_3288_MONOMER or MetaCyc_GCO7_3301_MONOMER or MetaCyc_GCO7_3314_MONOMER or MetaCyc_GCO7_4102_MONOMER

92. MNXR61444_i, EC 1.1.1.211, 1.1.1.35
   H(+) + NADH(2-) + 3-oxo-fatty acyl-CoA(4-) ⇌ a (3S)-3-hydroxyacyl-CoA + NAD(+)  (intracellular)
   Genes: MetaCyc_GCO7_2179_MONOMER

93. MNXR20609_i, EC 5.1.2.3
   a (3R)-3-hydroxyacyl-CoA ⇌ a (3S)-3-hydroxyacyl-CoA  (intracellular)
   Genes: MetaCyc_GCO7_711_MONOMER

94. MNXR22454_i
   H(+) + NADH(2-) + 2-hexenal ⇌ (3Z)-hex-3-en-1-ol + NAD(+)  (intracellular)

95. 3-methyl-2-oxobutanoate:NAD+ oxidoreductase (CoA-mehtylpropanoylating) (MNXR3956_i), EC 1.2.1.25
   CoA + 3-methyl-2-oxobutanoate + NAD(+) ⇌ NADH(2-) + CO(2) + isobutyryl-CoA  (intracellular)
   KEGG R01210

96. RXN-7712
   2-oxoglutarate + CO(2) + NADPH ⇌ D-threo-isocitrate(3-) + NADP(+)  (intracellular)
   Genes: MetaCyc_GCO7_1392_MONOMER or MetaCyc_GCO7_1393_MONOMER

97. MNXR3069_i, EC 1.1.1.42
   D-threo-isocitrate(3-) + NADP(+) ⇌ CO(2) + 2-oxoglutarate + NADPH  (intracellular)
   Genes: MetaCyc_GCO7_1392_MONOMER or MetaCyc_GCO7_1393_MONOMER

98. dTDP-4-amino-4,6-dideoxy-D-galactose:2-oxoglutarate aminotransferase (MNXR33700_i), EC 2.6.1.-, 2.6.1.59
   dTDP-4-amino-4,6-dideoxy-D-galactose + 2-oxoglutarate ⇌ dTDP-4-dehydro-6-deoxy-alpha-D-glucose + L-glutamate  (intracellular)
   KEGG R04438

99. MNXR61606_i, EC 2.6.1.57
   2-oxoglutarate + aromatic amino acid ⇌ L-glutamate + an aromatic oxo-acid  (intracellular)
   Genes: MetaCyc_GCO7_1856_MONOMER

100. MNXR63614_i, EC 6.3.5.11
   2 H2O + 2 ATP + 2 L-glutamine zwitterion + cobyrinate ⇌ 3 H(+) + 2 ADP + 2 L-glutamate + 2 phosphate + cob(II)yrinic acid a,c diamide(4-)  (intracellular)
   Genes: MetaCyc_GCO7_3795_MONOMER

101. MNXR62101_i, EC 1.16.8.1
   3 H(+) + flavin mononucleotide + 2 cob(I)yrinate a,c-diamide ⇌ FMNH2 + 2 cob(II)yrinic acid a,c diamide(4-)  (intracellular)

102. MNXR36702_i, EC 1.14.11.2
   CO(2) + succinate(2-) + a [procollagen] trans 4-hyroxy-L-proline ⇌ 2-oxoglutarate + dioxygen + procollagen L-proline  (intracellular)
   Genes: MetaCyc_GCO7_854_MONOMER

103. MNXR24262_i, EC 1.1.3.-
   (R)-2-hydroxyglutarate + dioxygen ⇌ 2-oxoglutarate + hydrogen peroxide  (intracellular)
   Genes: MetaCyc_GCO7_855_MONOMER

104. MNXR3068_i, EC 1.1.1.286, 1.1.1.41
   D-threo-isocitrate(3-) + NAD(+) ⇌ NADH(2-) + CO(2) + 2-oxoglutarate  (intracellular)
   Genes: MetaCyc_GCO7_1392_MONOMER or MetaCyc_GCO7_1393_MONOMER

105. MNXR24053_i
   CO(2) + Cl(-) + protoanemonin ⇌ (2-chloro-5-oxo-2,5-dihydro-2-furyl)acetate  (intracellular)

106. MNXR13050_i
   H2O + (2-chloro-5-oxo-2,5-dihydro-2-furyl)acetate ⇌ 2 H(+) + Cl(-) + maleylacetate  (intracellular)

107. chloride:hydrogen-peroxide oxidoreductase (MNXR56638_i), EC 1.11.1.10, 1.11.1.-
   2 H2O + chloride salt ⇌ H(+) + hydrogen peroxide + A + Cl(-)  (intracellular)
   Genes: MetaCyc_GCO7_736_MONOMER
   KEGG R00052

108. MNXR61712_i, EC 3.2.1.52
   an N-acetyl-β-D-hexosaminide + H2O ⇌ an N-acetyl-β-D-hexosamine + A  (intracellular)
   Genes: MetaCyc_GCO7_947_MONOMER or MetaCyc_GCO7_1893_MONOMER

109. alkane,reduced-flavoprotein:oxygen oxidoreductase (RH-hydroxylating) (MNXR59606_i), EC 1.14.14.1
   H2O + an oxidized flavoprotein + a primary alcohol ⇌ a reduced flavoprotein + A + dioxygen  (intracellular)
   Genes: MetaCyc_GCO7_2773_MONOMER
   KEGG R04122

110. MNXR63866_i
   chromium(6+) + dioxygen + 2 NADPH ⇌ chromium(3+) + hydrogen peroxide + 2 NADP(+)  (intracellular)
   Genes: MetaCyc_GCO7_3233_MONOMER

111. MNXR22677_i
   H(+) + N-acetyl-L-2-aminoadipate 6-phosphate + NADPH ⇌ N-acetyl-L-2-aminoadipate semialdehyde + NADP(+) + phosphate  (intracellular)
   Genes: MetaCyc_GCO7_4161_MONOMER

112. MNXR63949_i, EC 1.17.1.-
   2 H2O + oxepin-CoA + NADP(+) ⇌ 2 H(+) + 3-oxo-5,6-dehydrosuberyl-CoA + NADPH  (intracellular)

113. MNXR63950_i, EC 2.3.1.16, 2.3.1.n11
   CoA + 3-oxo-5,6-dehydrosuberyl-CoA ⇌ acetyl-CoA(4-) + 2,3-dehydroadipyl-CoA  (intracellular)
   Genes: MetaCyc_GCO7_556_MONOMER or MetaCyc_GCO7_2743_MONOMER or MetaCyc_GCO7_3304_MONOMER

114. MNXR63951_i, EC 4.2.1.17
   H2O + 2,3-dehydroadipyl-CoA ⇌ 3-hydroxyadipyl-CoA  (intracellular)
   Genes: MetaCyc_GCO7_313_MONOMER or MetaCyc_GCO7_546_MONOMER or MetaCyc_GCO7_714_MONOMER or MetaCyc_GCO7_716_MONOMER or MetaCyc_GCO7_1036_MONOMER or MetaCyc_GCO7_1942_MONOMER or MetaCyc_GCO7_2173_MONOMER or MetaCyc_GCO7_2178_MONOMER or MetaCyc_GCO7_2744_MONOMER or MetaCyc_GCO7_3288_MONOMER or MetaCyc_GCO7_3301_MONOMER or MetaCyc_GCO7_3314_MONOMER or MetaCyc_GCO7_4102_MONOMER

115. MNXR63203_i
   H(+) + 3-hydroxyadipyl-CoA ⇌ 3,6-lactone of 3-hydroxyadinyl-CoA + H2O  (intracellular)

116. MNXR62018_i, EC 4.1.1.9
   H(+) + malonyl-CoA ⇌ CO(2) + acetyl-CoA(4-)  (intracellular)
   Genes: MetaCyc_GCO7_869_MONOMER

117. MNXR61944_i, EC 2.3.1.86
   H(+) + NADH(2-) + acetyl-CoA(4-) + NADPH + malonyl-CoA ⇌ CoA + CO(2) + acyl-CoA + NADP(+) + NAD(+)  (intracellular)
   Genes: MetaCyc_GCO7_1941_MONOMER or MetaCyc_GCO7_3311_MONOMER

118. Acyl-CoA hydrolase (MNXR10704_i), EC 3.1.2.18, 3.1.2.19, 3.1.2.20
   H2O + acyl-CoA ⇌ H(+) + CoA + fatty acid anion  (intracellular)
   Genes: MetaCyc_GCO7_712_MONOMER or MetaCyc_GCO7_1912_MONOMER or MetaCyc_GCO7_2369_MONOMER
   KEGG R00383

119. Acyl phosphate phosphohydrolase (MNXR6741_i), EC 3.6.1.7
   H(+) + fatty acid anion + phosphate ⇌ acyl monophosphate + H2O  (intracellular)
   Genes: MetaCyc_GCO7_3449_MONOMER
   KEGG R00539

120. MNXR37894_i, EC 2.3.1.-
   1-acyl-sn-glycerol 3-phosphate + phosphate ⇌ acyl monophosphate + sn-glycerol 3-phosphate(2-)  (intracellular)

121. MNXR49865_i, EC 1.1.5.3
   glycerone phosphate + an electron-transfer-related quinol ⇌ an electron-transfer-related quinone + sn-glycerol 3-phosphate(2-)  (intracellular)
   Genes: MetaCyc_GCO7_2995_MONOMER

122. MNXR49244_i, EC 1.1.5.-
   pyruvate + an electron-transfer-related quinol ⇌ an electron-transfer-related quinone + (R)-lactate  (intracellular)

123. MNXR61920_i, EC 1.1.2.4
   2 H(+) + 2 a reduced c-type cytochrome + pyruvate ⇌ 2 ferricytochrome c + (R)-lactate  (intracellular)
   Genes: MetaCyc_GCO7_3677_MONOMER

124. MNXR62554_i, EC 1.7.2.4
   H2O + 2 ferricytochrome c + dinitrogen ⇌ 2 H(+) + 2 a reduced c-type cytochrome + dinitrogen oxide  (intracellular)
   Genes: MetaCyc_GCO7_3358_MONOMER

125. MNXR62050_i, EC 1.7.2.5
   H2O + 2 ferricytochrome c + dinitrogen oxide ⇌ 2 H(+) + 2 a reduced c-type cytochrome + 2 nitric oxide  (intracellular)
   Genes: MetaCyc_GCO7_3333_MONOMER or MetaCyc_GCO7_3340_MONOMER

126. MNXR62051_i, EC 1.7.2.1
   H2O + nitric oxide + ferricytochrome c ⇌ 2 H(+) + nitrite + a reduced c-type cytochrome  (intracellular)

127. MNXR61915_i, EC 1.11.1.5
   2 H2O + 2 ferricytochrome c ⇌ 2 a reduced c-type cytochrome + hydrogen peroxide  (intracellular)
   Genes: MetaCyc_GCO7_1525_MONOMER or MetaCyc_GCO7_2077_MONOMER or MetaCyc_GCO7_2808_MONOMER

128. MNXR61999_i, EC 1.1.2.3
   (S)-lactate + 2 ferricytochrome c ⇌ 2 a reduced c-type cytochrome + pyruvate  (intracellular)
   Genes: MetaCyc_GCO7_1262_MONOMER or MetaCyc_GCO7_2716_MONOMER